Pathway: Microbial metabolism in diverse environments - Lachnoanaerobaculum gingivalis
KEGG pathway lgg01120
Organism: Lachnoanaerobaculum gingivalis (Prokaryotes > Bacteria > Clostridia > Lachnoanaerobaculum)
The steps and any description are KEGG's general ones. This genome's genes are matched to them by orthology.
Class: Pathway map

Pentose phosphate pathway, non-oxidative phase, fructose-6P => ribose-5P (module M00007, complete in this genome)
1) D-Fructose 6-phosphate + D-Glyceraldehyde 3-phosphate <=> D-Erythrose 4-phosphate + D-Xylulose 5-phosphate (R01067, EC 2.2.1.1). Catalysed by transketolase: tkt (QJR73_07545).
2) D-Erythrose 4-phosphate + D-Fructose 6-phosphate <=> Sedoheptulose 7-phosphate + D-Glyceraldehyde 3-phosphate. Sedoheptulose 7-phosphate + D-Glyceraldehyde 3-phosphate <=> D-Erythrose 4-phosphate + D-Fructose 6-phosphate (R08575, EC 2.2.1.2). Catalysed by transaldolase: fsa (QJR73_07555).
3) Sedoheptulose 7-phosphate + D-Glyceraldehyde 3-phosphate <=> D-Ribose 5-phosphate + D-Xylulose 5-phosphate (R01641, EC 2.2.1.1). Catalysed by transketolase: tkt.
4) D-Xylulose 5-phosphate <=> D-Ribulose 5-phosphate. D-Ribulose 5-phosphate <=> D-Xylulose 5-phosphate (R01529, EC 5.1.3.1). Catalysed by ribulose-phosphate 3-epimerase: rpe (QJR73_03530).
5) D-Ribulose 5-phosphate <=> D-Ribose 5-phosphate. D-Ribose 5-phosphate <=> D-Ribulose 5-phosphate (R01056, EC 5.3.1.6). Catalysed by ribose 5-phosphate isomerase B: rpiB (QJR73_01130), QJR73_11660.

Galacturonate degradation, bacteria, galacturonate => pyruvate + glyceraldehyde-3P (module M00631, complete in this genome)
1) D-Galacturonate <=> D-Tagaturonate (R01983, EC 5.3.1.12). Catalysed by glucuronate isomerase: uxaC (QJR73_09940).
2) D-Tagaturonate <=> D-Altronate. D-Altronate + NAD+ <=> D-Tagaturonate + NADH + H+ (R02555, EC 1.1.1.58). Catalysed by tagaturonate reductase: QJR73_04295.
3) D-Altronate <=> 2-Dehydro-3-deoxy-D-gluconate. D-Altronate <=> 2-Dehydro-3-deoxy-D-gluconate + H2O (R01540, EC 4.2.1.7). Catalysed by altronate hydrolase: QJR73_09930.
4) 2-Dehydro-3-deoxy-D-gluconate <=> 2-Dehydro-3-deoxy-6-phospho-D-gluconate. ATP + 2-Dehydro-3-deoxy-D-gluconate <=> ADP + 2-Dehydro-3-deoxy-6-phospho-D-gluconate (R01541, EC 2.7.1.45). Catalysed by 2-dehydro-3-deoxygluconokinase: QJR73_07645, QJR73_09910.
5) 2-Dehydro-3-deoxy-6-phospho-D-gluconate <=> Pyruvate + D-Glyceraldehyde 3-phosphate. 2-Dehydro-3-deoxy-6-phospho-D-gluconate <=> D-Glyceraldehyde 3-phosphate + Pyruvate (R05605, EC 4.1.2.14). Catalysed by 2-dehydro-3-deoxyphosphogluconate aldolase / (4S)-4-hydroxy-2-oxoglutarate aldolase: QJR73_09915.

Phosphate acetyltransferase-acetate kinase pathway, acetyl-CoA => acetate (module M00579, complete in this genome)
1) Acetyl-CoA <=> Acetyl phosphate. Acetyl-CoA + Orthophosphate <=> CoA + Acetyl phosphate (R00230, EC 2.3.1.8). Catalysed by phosphate acetyltransferase: pta (QJR73_01835).
2) Acetyl phosphate <=> Acetate. ATP + Acetate <=> ADP + Acetyl phosphate (R00315, EC 2.7.2.1). Catalysed by acetate kinase: QJR73_01840.

Reductive pentose phosphate cycle (Calvin cycle) (module M00165, partly present)
1) CO2 + D-Ribulose 1,5-bisphosphate <=> 3-Phospho-D-glycerate. Reaction R00024. No gene is listed for this step.
2) 3-Phospho-D-glycerate <=> 3-Phospho-D-glyceroyl phosphate. ATP + 3-Phospho-D-glycerate <=> ADP + 3-Phospho-D-glyceroyl phosphate (R01512, EC 2.7.2.3). Catalysed by phosphoglycerate kinase: QJR73_13210.
3) 3-Phospho-D-glyceroyl phosphate <=> D-Glyceraldehyde 3-phosphate. D-Glyceraldehyde 3-phosphate + Orthophosphate + NAD+ <=> 3-Phospho-D-glyceroyl phosphate + NADH + H+ (R01061, EC 1.2.1.12). Catalysed by glyceraldehyde 3-phosphate dehydrogenase (phosphorylating): gap (QJR73_13215).
4) D-Glyceraldehyde 3-phosphate <=> Glycerone phosphate (R01015, EC 5.3.1.1). Catalysed by triosephosphate isomerase (TIM): tpiA (QJR73_13205).
5) D-Glyceraldehyde 3-phosphate + Glycerone phosphate <=> D-Fructose 1,6-bisphosphate. D-Fructose 1,6-bisphosphate <=> Glycerone phosphate + D-Glyceraldehyde 3-phosphate (R01068, EC 4.1.2.13). Catalysed by fructose-bisphosphate aldolase, class II: fba (QJR73_05230), QJR73_11205, QJR73_11695.
6) D-Fructose 1,6-bisphosphate <=> D-Fructose 6-phosphate. D-Fructose 1,6-bisphosphate + H2O <=> D-Fructose 6-phosphate + Orthophosphate (R00762, EC 3.1.3.11). Catalysed by fructose-1,6-bisphosphatase III: QJR73_05300.
7) D-Fructose 6-phosphate + D-Glyceraldehyde 3-phosphate <=> D-Erythrose 4-phosphate + D-Xylulose 5-phosphate. Reaction R01067 (tkt), as in step 1 of module M00007.
8) D-Erythrose 4-phosphate + Glycerone phosphate <=> Sedoheptulose 1,7-bisphosphate. Sedoheptulose 1,7-bisphosphate <=> Glycerone phosphate + D-Erythrose 4-phosphate (R01829, EC 4.1.2.13). Catalysed by fructose-bisphosphate aldolase, class II: fba, QJR73_11205, QJR73_11695.
9) From the product of step 7: D-Erythrose 4-phosphate + D-Fructose 6-phosphate <=> Sedoheptulose 7-phosphate + D-Glyceraldehyde 3-phosphate. Reaction R08575 (fsa), as in step 2 of module M00007.
10) From the product of step 8: Sedoheptulose 1,7-bisphosphate <=> Sedoheptulose 7-phosphate. Reaction R01845. No gene is listed for this step.
11) Sedoheptulose 7-phosphate + D-Glyceraldehyde 3-phosphate <=> D-Ribose 5-phosphate + D-Xylulose 5-phosphate. Reaction R01641 (tkt), as in step 3 of module M00007.
12) D-Ribose 5-phosphate <=> D-Ribulose 5-phosphate. Reaction R01056 (rpiB, QJR73_11660), as in step 5 of module M00007.
13) From the product of step 11: D-Xylulose 5-phosphate <=> D-Ribulose 5-phosphate. Reaction R01529 (rpe), as in step 4 of module M00007.
14) D-Ribulose 5-phosphate <=> D-Ribulose 1,5-bisphosphate. Reaction R01523. No gene is listed for this step.

Pentose phosphate pathway (Pentose phosphate cycle) (module M00004, partly present)
1) beta-D-Glucose 6-phosphate <=> D-Glucono-1,5-lactone 6-phosphate. Reaction R02736 or R10907. No gene is listed for this step.
2) D-Glucono-1,5-lactone 6-phosphate <=> 6-Phospho-D-gluconate. D-Glucono-1,5-lactone 6-phosphate + H2O <=> 6-Phospho-D-gluconate (R02035, EC 3.1.1.31). Catalysed by 6-phosphogluconolactonase: QJR73_02110.
3) 6-Phospho-D-gluconate <=> D-Ribulose 5-phosphate. Reaction R01528 or R10221. No gene is listed for this step.
4) D-Ribulose 5-phosphate <=> D-Xylulose 5-phosphate. Reaction R01529 (rpe), as in step 4 of module M00007.
5) From the product of step 3: D-Ribulose 5-phosphate <=> D-Ribose 5-phosphate. Reaction R01056 (rpiB, QJR73_11660), as in step 5 of module M00007.
6) D-Ribose 5-phosphate + D-Xylulose 5-phosphate <=> Sedoheptulose 7-phosphate + D-Glyceraldehyde 3-phosphate. Reaction R01641 (tkt), as in step 3 of module M00007.
7) Sedoheptulose 7-phosphate + D-Glyceraldehyde 3-phosphate <=> D-Erythrose 4-phosphate + D-Fructose 6-phosphate. Reaction R08575 (fsa), as in step 2 of module M00007.
8) D-Erythrose 4-phosphate + D-Xylulose 5-phosphate <=> D-Fructose 6-phosphate + D-Glyceraldehyde 3-phosphate. Reaction R01067 (tkt), as in step 1 of module M00007.
9) D-Fructose 6-phosphate <=> alpha-D-Glucose 6-phosphate. alpha-D-Glucose 6-phosphate <=> D-Fructose 6-phosphate (R13199, EC 5.3.1.9). Catalysed by glucose-6-phosphate isomerase: QJR73_14365.
10) alpha-D-Glucose 6-phosphate <=> beta-D-Glucose 6-phosphate (R02739, EC 5.3.1.9). Catalysed by glucose-6-phosphate isomerase: QJR73_14365.

Further reactions
  Acetyl-CoA <=> Malonyl-CoA. ATP + Acetyl-CoA + HCO3- <=> ADP + Orthophosphate + Malonyl-CoA (R00742, EC 6.4.1.2). Catalysed by acetyl-CoA carboxylase, biotin carboxylase subunit: QJR73_11300; acetyl-CoA carboxylase biotin carboxyl carrier protein: accB (QJR73_11310).
  Fumarate <=> (S)-Malate. (S)-Malate <=> Fumarate + H2O (R01082, EC 4.2.1.2). Catalysed by fumarate hydratase, class II: fumC (QJR73_12155).
  Acetoacetyl-CoA <=> Acetyl-CoA. 2 Acetyl-CoA <=> CoA + Acetoacetyl-CoA (R00238, EC 2.3.1.9). Catalysed by acetyl-CoA C-acetyltransferase: QJR73_11485.
  Acetaldehyde <=> Acetyl-CoA. Acetaldehyde + CoA + NAD+ <=> Acetyl-CoA + NADH + H+ (R00228, EC 1.2.1.10). Catalysed by acetaldehyde dehydrogenase / alcohol dehydrogenase: adhE (QJR73_09900).
  Acetyl-CoA <=> Pyruvate. 2 Reduced ferredoxin + Acetyl-CoA + CO2 + 2 H+ <=> 2 Oxidized ferredoxin + Pyruvate + CoA (R01196, EC 1.2.7.1). Catalysed by pyruvate-ferredoxin/flavodoxin oxidoreductase: nifJ (QJR73_05325).
  Acetyl-CoA <=> Pyruvate. Pyruvate + CoA + Oxidized flavodoxin <=> Acetyl-CoA + CO2 + Reduced flavodoxin (R10866, EC 1.2.8.1). Catalysed by pyruvate-ferredoxin/flavodoxin oxidoreductase: nifJ.
  Pyruvate <=> Phosphoenolpyruvate. ATP + Pyruvate + H2O <=> AMP + Phosphoenolpyruvate + Orthophosphate (R00199, EC 2.7.9.2). Catalysed by pyruvate, water dikinase: QJR73_00270.
  Pyruvate <=> Phosphoenolpyruvate. ATP + Pyruvate + Orthophosphate <=> AMP + Phosphoenolpyruvate + Diphosphate (R00206, EC 2.7.9.1). Catalysed by pyruvate, orthophosphate dikinase: ppdK (QJR73_09335).
  2-Oxoglutarate <=> Isocitrate. Isocitrate + NADP+ <=> 2-Oxoglutarate + CO2 + NADPH + H+ (R00267, EC 1.1.1.42). Catalysed by isocitrate dehydrogenase: QJR73_08235.
  Isocitrate <=> cis-Aconitate. Isocitrate <=> cis-Aconitate + H2O (R01900, EC 4.2.1.3). Catalysed by aconitate hydratase: QJR73_05525.
  cis-Aconitate <=> Citrate. Citrate <=> cis-Aconitate + H2O (R01325, EC 4.2.1.3). Catalysed by aconitate hydratase: QJR73_05525.
  Oxaloacetate + Acetyl-CoA <=> Citrate. Citrate + CoA <=> Acetyl-CoA + H2O + Oxaloacetate (R00351, EC 2.3.3.1). Catalysed by citrate synthase: QJR73_04195, QJR73_06680.
  Isocitrate <=> Oxalosuccinate. Isocitrate + NADP+ <=> Oxalosuccinate + NADPH + H+ (R01899, EC 1.1.1.42). Catalysed by isocitrate dehydrogenase: QJR73_08235.
  Oxalosuccinate <=> 2-Oxoglutarate. Oxalosuccinate <=> 2-Oxoglutarate + CO2 (R00268, EC 1.1.1.42). Catalysed by isocitrate dehydrogenase: QJR73_08235.
  2-Oxoglutarate <=> L-Glutamate. L-Glutamate + NADP+ + H2O <=> 2-Oxoglutarate + Ammonia + NADPH + H+ (R00248, EC 1.4.1.13, 1.4.1.4). Catalysed by glutamate dehydrogenase (NADP+): gdhA (QJR73_01935); glutamate synthase (NADPH) small chain: QJR73_04470, gltA (QJR73_07635).
  Glutarate <=> Glutaryl-CoA. Glutarate + Succinyl-CoA <=> Glutaryl-CoA + Succinate (R13035, EC 2.8.3.-). Catalysed by glutaryl-CoA transferase: QJR73_02605.
  Glycine <=> L-Serine. 5,10-Methylenetetrahydrofolate + Glycine + H2O <=> Tetrahydrofolate + L-Serine (R00945, EC 2.1.2.1). Catalysed by glycine hydroxymethyltransferase: glyA (QJR73_09090).
  D-Glycerate <=> 2-Phospho-D-glycerate. D-Glycerate + ATP <=> 2-Phospho-D-glycerate + ADP (R08572, EC 2.7.1.165). Catalysed by glycerate 2-kinase: QJR73_04305.
  2-Phospho-D-glycerate <=> Phosphoenolpyruvate. 2-Phospho-D-glycerate <=> Phosphoenolpyruvate + H2O (R00658, EC 4.2.1.11). Catalysed by enolase 1/2/3: eno (QJR73_03620).
  (3S)-3-Hydroxyadipyl-CoA <=> 3-Oxoadipyl-CoA. (3S)-3-Hydroxyadipyl-CoA + NAD+ <=> 3-Oxoadipyl-CoA + NADH + H+ (R06941, EC 1.1.1.157). Catalysed by 3-hydroxybutyryl-CoA dehydrogenase: QJR73_03665, QJR73_11475.
  CO2 <=> CO. CO + H2O + 2 Oxidized ferredoxin <=> CO2 + 2 Reduced ferredoxin + 2 H+ (R07157, EC 1.2.7.4). Catalysed by anaerobic carbon-monoxide dehydrogenase catalytic subunit: cooS (QJR73_11450).
  Formate + Tetrahydrofolate <=> 10-Formyltetrahydrofolate. Tetrahydrofolate + Formate + ATP <=> ADP + Orthophosphate + 10-Formyltetrahydrofolate (R00943, EC 6.3.4.3). Catalysed by formate--tetrahydrofolate ligase: QJR73_03470.
  10-Formyltetrahydrofolate <=> 5,10-Methenyltetrahydrofolate. 5,10-Methenyltetrahydrofolate + H2O <=> 10-Formyltetrahydrofolate + H+ (R01655, EC 3.5.4.9). Catalysed by methylenetetrahydrofolate dehydrogenase (NADP+) / methenyltetrahydrofolate cyclohydrolase: QJR73_05505.
  5,10-Methenyltetrahydrofolate <=> 5,10-Methylenetetrahydrofolate. 5,10-Methylenetetrahydrofolate + NADP+ <=> 5,10-Methenyltetrahydrofolate + NADPH (R01220, EC 1.5.1.5). Catalysed by methylenetetrahydrofolate dehydrogenase (NADP+) / methenyltetrahydrofolate cyclohydrolase: QJR73_05505.
  5,10-Methylenetetrahydrofolate <=> 5-Methyltetrahydrofolate. 5-Methyltetrahydrofolate + NAD+ <=> 5,10-Methylenetetrahydrofolate + NADH + H+ (R07168, EC 1.5.1.54). Catalysed by methionine synthase / methylenetetrahydrofolate reductase (NADH): QJR73_08360.
  L-Aspartate <=> 4-Phospho-L-aspartate. ATP + L-Aspartate <=> ADP + 4-Phospho-L-aspartate (R00480, EC 2.7.2.4). Catalysed by aspartate kinase: QJR73_08075.
  4-Phospho-L-aspartate <=> L-Aspartate 4-semialdehyde. L-Aspartate 4-semialdehyde + Orthophosphate + NADP+ <=> 4-Phospho-L-aspartate + NADPH + H+ (R02291, EC 1.2.1.11). Catalysed by aspartate-semialdehyde dehydrogenase: asd (QJR73_05260).
  L-Ribulose 5-phosphate <=> D-Xylulose 5-phosphate (R05850, EC 5.1.3.4). Catalysed by L-ribulose-5-phosphate 4-epimerase: QJR73_11730.
  Dimethylamine <=> 2-(Methylthio)ethanesulfonate. Dimethylamine + Coenzyme M <=> 2-(Methylthio)ethanesulfonate + Methylamine (R09999, EC 2.1.1.247, 2.1.1.249). Catalysed by dimethylamine corrinoid protein: QJR73_09750.
  D-Fructose 6-phosphate <=> D-Fructose 1,6-bisphosphate. ATP + D-Fructose 6-phosphate <=> ADP + D-Fructose 1,6-bisphosphate (R00756, EC 2.7.1.11). Catalysed by 6-phosphofructokinase 1: pfkA (QJR73_12870); ATP-dependent phosphofructokinase / diphosphate-dependent phosphofructokinase: QJR73_08085, QJR73_13980.
  Oxaloacetate <=> Phosphoenolpyruvate. ATP + Oxaloacetate <=> ADP + Phosphoenolpyruvate + CO2 (R00341, EC 4.1.1.49). Catalysed by phosphoenolpyruvate carboxykinase (ATP): pckA (QJR73_09550).
  Sulfite <=> Hydrogen sulfide. Hydrogen sulfide + 3 NADP+ + 3 H2O <=> Sulfite + 3 NADPH + 3 H+ (R00858, EC 1.8.1.2). Catalysed by anaerobic sulfite reductase subunit C: asrC (QJR73_05320); anaerobic sulfite reductase subunit A: asrA (QJR73_05310); anaerobic sulfite reductase subunit B: asrB (QJR73_05315).
  Acetaldehyde <=> Acetate. Acetaldehyde + NAD+ + H2O <=> Acetate + NADH + H+ (R00710, EC 1.2.1.3). Catalysed by aldehyde dehydrogenase (NAD+): QJR73_00975, QJR73_04960.
  Ethylene glycol <=> Glycolaldehyde. Ethylene glycol + NAD+ <=> Glycolaldehyde + NADH + H+ (R01781, EC 1.1.1.77). Catalysed by lactaldehyde reductase: fucO (QJR73_00800).
  Propanoyl-CoA <=> Propenoyl-CoA. Propanoyl-CoA + NAD+ <=> Propenoyl-CoA + NADH + H+ (R10161, EC 1.3.1.95). Catalysed by acrylyl-CoA reductase (NADH): QJR73_02610.
  Pyruvate <=> Phosphoenolpyruvate. ATP + Pyruvate <=> ADP + Phosphoenolpyruvate (R00200, EC 2.7.1.40). Catalysed by pyruvate kinase: pyk (QJR73_12240).
  Pyruvate <=> Acetyl-CoA. Acetyl-CoA + Formate <=> CoA + Pyruvate (R00212, EC 2.3.1.54). Catalysed by formate C-acetyltransferase: pflB (QJR73_06405).
  (S)-3-Hydroxybutanoyl-CoA <=> Acetoacetyl-CoA. (S)-3-Hydroxybutanoyl-CoA + NADP+ <=> Acetoacetyl-CoA + NADPH + H+ (R01976, EC 1.1.1.157). Catalysed by 3-hydroxybutyryl-CoA dehydrogenase: QJR73_03665, QJR73_11475.
  L-Glutamate <=> L-Glutamine. 2 L-Glutamate + NADP+ <=> L-Glutamine + 2-Oxoglutarate + NADPH + H+ (R00114, EC 1.4.1.13). Catalysed by glutamate synthase (NADPH) small chain: QJR73_04470, gltA.
  L-Glutamate <=> L-Glutamyl-tRNA(Glu). tRNA(Glu) + L-Glutamate + ATP <=> L-Glutamyl-tRNA(Glu) + Diphosphate + AMP (R05578, EC 6.1.1.17). Catalysed by glutamyl-tRNA synthetase: gltX (QJR73_05980).
  L-Glutamyl-tRNA(Glu) <=> (S)-4-Amino-5-oxopentanoate. L-Glutamyl-tRNA(Glu) + NADPH + H+ <=> (S)-4-Amino-5-oxopentanoate + tRNA(Glu) + NADP+ (R04109, EC 1.2.1.70). Catalysed by glutamyl-tRNA reductase: hemA (QJR73_00090).
  (S)-4-Amino-5-oxopentanoate <=> 5-Aminolevulinate. 5-Aminolevulinate <=> (S)-4-Amino-5-oxopentanoate (R02272, EC 5.4.3.8). Catalysed by glutamate-1-semialdehyde 2,1-aminomutase: hemL (QJR73_00085).
  5-Aminolevulinate <=> Porphobilinogen. 2 5-Aminolevulinate <=> Porphobilinogen + 2 H2O (R00036, EC 4.2.1.24). Catalysed by porphobilinogen synthase: hemB (QJR73_00065).
  Porphobilinogen <=> Hydroxymethylbilane. 4 Porphobilinogen + H2O <=> Hydroxymethylbilane + 4 Ammonia (R00084, EC 2.5.1.61). Catalysed by hydroxymethylbilane synthase: hemC (QJR73_00075).
  Hydroxymethylbilane <=> Uroporphyrinogen III. Hydroxymethylbilane <=> Uroporphyrinogen III + H2O (R03165, EC 4.2.1.75). Catalysed by uroporphyrinogen III methyltransferase / synthase: cobA (QJR73_00080).
  Uroporphyrinogen III <=> Precorrin 2. 2 S-Adenosyl-L-methionine + Uroporphyrinogen III <=> 2 S-Adenosyl-L-homocysteine + Precorrin 2 (R03194, EC 2.1.1.107). Catalysed by uroporphyrinogen III methyltransferase / synthase: cobA.
  3-Phospho-D-glycerate <=> 3-Phosphonooxypyruvate. 3-Phospho-D-glycerate + NAD+ <=> 3-Phosphonooxypyruvate + NADH + H+ (R01513, EC 1.1.1.95). Catalysed by D-3-phosphoglycerate dehydrogenase / 2-oxoglutarate reductase: QJR73_14205.
  Glycerone phosphate <=> Methylglyoxal. Glycerone phosphate <=> Methylglyoxal + Orthophosphate (R01016, EC 4.2.3.3). Catalysed by methylglyoxal synthase: QJR73_05120, QJR73_09465.
  D-Fructose 6-phosphate <=> D-Fructose 1,6-bisphosphate. Diphosphate + D-Fructose 6-phosphate <=> Orthophosphate + D-Fructose 1,6-bisphosphate (R00764, EC 2.7.1.90). Catalysed by ATP-dependent phosphofructokinase / diphosphate-dependent phosphofructokinase: QJR73_08085, QJR73_13980.
  D-Ribose 5-phosphate <=> 5-Phospho-alpha-D-ribose 1-diphosphate. ATP + D-Ribose 5-phosphate <=> AMP + 5-Phospho-alpha-D-ribose 1-diphosphate (R01049, EC 2.7.6.1). Catalysed by ribose-phosphate pyrophosphokinase: QJR73_02345, QJR73_07190.
  Glutaconyl-1-CoA <=> Crotonoyl-CoA. Glutaconyl-1-CoA <=> Crotonoyl-CoA + CO2 (R03028, EC 1.3.8.6, 7.2.4.5). Catalysed by carboxybiotin decarboxylase: QJR73_07430; glutaconyl-CoA/methylmalonyl-CoA decarboxylase subunit gamma: QJR73_07435.
  L-Serine <=> O-Acetyl-L-serine. L-Serine + Acetyl-CoA <=> O-Acetyl-L-serine + CoA (R00586, EC 2.3.1.30). Catalysed by serine O-acetyltransferase: cysE (QJR73_01210).
  Hydrogen sulfide + O-Acetyl-L-serine <=> Acetate + L-Cysteine. O-Acetyl-L-serine + Hydrogen sulfide <=> L-Cysteine + Acetate (R00897, EC 2.5.1.47). Catalysed by cysteine synthase: cysK (QJR73_07785).
  L-Serine <=> 5,10-Methylenetetrahydromethanopterin. L-Serine + 5,6,7,8-Tetrahydromethanopterin <=> 5,10-Methylenetetrahydromethanopterin + Glycine + H2O (R09099, EC 2.1.2.1). Catalysed by glycine hydroxymethyltransferase: glyA.
  2-Phospho-D-glycerate <=> 3-Phospho-D-glycerate (R01518, EC 5.4.2.12). Catalysed by 2,3-bisphosphoglycerate-independent phosphoglycerate mutase: gpmI (QJR73_09985); 2,3-bisphosphoglycerate-independent phosphoglycerate mutase: QJR73_09390.
  alpha-D-Glucose 6-phosphate <=> beta-D-Fructose 6-phosphate (R02740, EC 5.3.1.9). Catalysed by glucose-6-phosphate isomerase: QJR73_14365.
  L-Aspartate 4-semialdehyde <=> (2S,4S)-4-Hydroxy-2,3,4,5-tetrahydrodipicolinate. L-Aspartate 4-semialdehyde + Pyruvate <=> (2S,4S)-4-Hydroxy-2,3,4,5-tetrahydrodipicolinate + H2O (R10147, EC 4.3.3.7). Catalysed by 4-hydroxy-tetrahydrodipicolinate synthase: dapA (QJR73_08000).
  Xanthine <=> Urate. Xanthine + NAD+ + H2O <=> Urate + NADH + H+ (R02103, EC 1.17.1.4). Catalysed by xanthine dehydrogenase molybdenum-binding subunit: xdhA (QJR73_02475); xanthine dehydrogenase FAD-binding subunit: xdhB (QJR73_02480).
  Urea <=> HCO3- + Ammonia. Urea + 2 H2O <=> HCO3- + 2 Ammonia (R13420, EC 3.5.1.5). Catalysed by urease subunit alpha: ureC (QJR73_11430); urease subunit beta: QJR73_11435; urease subunit gamma: QJR73_11440.
  Ammonia <=> L-Glutamine. ATP + L-Glutamate + Ammonia <=> ADP + Orthophosphate + L-Glutamine (R00253, EC 6.3.1.2). Catalysed by glutamine synthetase: glnA (QJR73_00525), QJR73_07825.
  Acrylic acid <=> Acrylamide. Acrylic acid + Ammonia <=> Acrylamide + H2O (R05551, EC 3.5.1.4). Catalysed by amidase: QJR73_03150.
  3'-Phosphoadenylyl sulfate <=> Adenylyl sulfate. 3'-Phosphoadenylyl sulfate + H2O <=> Adenylyl sulfate + Orthophosphate (R00508, EC 3.1.3.7). Catalysed by bifunctional oligoribonuclease and PAP phosphatase NrnA: QJR73_08430.
  O-Succinyl-L-homoserine + Hydrogen sulfide <=> L-Homocysteine + Succinate (R01288, EC 2.5.1.48). Catalysed by cystathionine gamma-synthase: QJR73_00625.
  Hydrogen sulfide <=> Sulfite. Sulfite + 3 NADH + 3 H+ <=> Hydrogen sulfide + 3 NAD+ + 3 H2O (R10146). Catalysed by anaerobic sulfite reductase subunit C: asrC; anaerobic sulfite reductase subunit A: asrA; anaerobic sulfite reductase subunit B: asrB.
  Carbamoyl phosphate <=> Ammonia + CO2. ATP + Ammonia + HCO3- <=> ADP + Carbamoyl phosphate + H2O (R00150, EC 2.7.2.2). Catalysed by carbamate kinase: arcC (QJR73_10755).
  UDP-glucose <=> UDP-glucuronate. UDP-glucose + H2O + 2 NAD+ <=> UDP-glucuronate + 2 NADH + 2 H+ (R00286, EC 1.1.1.22). Catalysed by UDPglucose 6-dehydrogenase: QJR73_07855.
  Ethanol <=> Acetaldehyde. Ethanol + NAD+ <=> Acetaldehyde + NADH + H+ (R00754, EC 1.1.1.1). Catalysed by acetaldehyde dehydrogenase / alcohol dehydrogenase: adhE.
  D-Fructose 1-phosphate <=> Glycerone phosphate. D-Fructose 1-phosphate <=> Glycerone phosphate + D-Glyceraldehyde (R02568, EC 4.1.2.13). Catalysed by fructose-bisphosphate aldolase, class II: fba, QJR73_11205, QJR73_11695.
  alpha-D-Glucose <=> beta-D-Glucose (R01602, EC 5.1.3.3). Catalysed by aldose 1-epimerase: QJR73_05275.
  beta-D-Glucose <=> beta-D-Glucose 6-phosphate. ATP + beta-D-Glucose <=> ADP + beta-D-Glucose 6-phosphate (R01600, EC 2.7.1.2). Catalysed by glucokinase: QJR73_14385.
  alpha-D-Glucose <=> alpha-D-Glucose 6-phosphate. ATP + alpha-D-Glucose <=> ADP + alpha-D-Glucose 6-phosphate (R01786, EC 2.7.1.2). Catalysed by glucokinase: QJR73_14385.
  D-Glucose 1-phosphate <=> alpha-D-Glucose 6-phosphate (R00959, EC 5.4.2.2). Catalysed by phosphoglucomutase: QJR73_03735.
  Butanal <=> Butanoyl-CoA. Butanal + CoA + NAD+ <=> Butanoyl-CoA + NADH + H+ (R01172, EC 1.2.1.10). Catalysed by acetaldehyde dehydrogenase / alcohol dehydrogenase: adhE.
  Butanoyl-CoA <=> Crotonoyl-CoA. Butanoyl-CoA + FAD <=> FADH2 + Crotonoyl-CoA (R01175, EC 1.3.8.1). Catalysed by butyryl-CoA dehydrogenase: QJR73_11470.
  D-Glucuronate <=> D-Fructuronate (R01482, EC 5.3.1.12). Catalysed by glucuronate isomerase: uxaC.
  O-Phospho-L-homoserine <=> L-Threonine. O-Phospho-L-homoserine + H2O <=> L-Threonine + Orthophosphate (R01466, EC 4.2.3.1). Catalysed by threonine synthase: thrC (QJR73_05225).
  L-Threonine <=> Glycine. L-Threonine <=> Glycine + Acetaldehyde (R00751, EC 4.1.2.48). Catalysed by threonine aldolase: QJR73_00260.
  L-Homoserine <=> L-Aspartate 4-semialdehyde. L-Homoserine + NAD+ <=> L-Aspartate 4-semialdehyde + NADH + H+ (R01773, EC 1.1.1.3). Catalysed by homoserine dehydrogenase: QJR73_03745.
  L-Homoserine <=> L-Aspartate 4-semialdehyde. L-Homoserine + NADP+ <=> L-Aspartate 4-semialdehyde + NADPH + H+ (R01775, EC 1.1.1.3). Catalysed by homoserine dehydrogenase: QJR73_03745.
  L-Homoserine <=> O-Succinyl-L-homoserine. Succinyl-CoA + L-Homoserine <=> CoA + O-Succinyl-L-homoserine (R01777, EC 2.3.1.46). Catalysed by homoserine O-succinyltransferase/O-acetyltransferase: metA (QJR73_02105).
  Pectate <=> 4-(4-Deoxy-alpha-D-gluc-4-enuronosyl)-D-galacturonate. Pectate <=> 4-(4-Deoxy-alpha-D-gluc-4-enuronosyl)-D-galacturonate + Pectate (R02361, EC 4.2.2.9). Catalysed by pectate disaccharide-lyase: QJR73_03050.
  L-Rhamnulose <=> L-Rhamnulose 1-phosphate. ATP + L-Rhamnulose <=> ADP + L-Rhamnulose 1-phosphate (R03014, EC 2.7.1.5). Catalysed by rhamnulokinase: QJR73_00765.
  (S)-Lactate <=> Pyruvate. (S)-Lactate + NAD+ <=> Pyruvate + NADH + H+ (R00703, EC 1.1.1.27). Catalysed by L-lactate dehydrogenase: QJR73_02565.
  (S)-Lactate <=> (S)-Malate. (S)-Malate <=> (S)-Lactate + CO2 (R11074, EC 4.1.1.101). Catalysed by malolactic enzyme: QJR73_12965.
  D-Mannonate <=> D-Fructuronate. D-Mannonate + NAD+ <=> D-Fructuronate + NADH + H+ (R02454, EC 1.1.1.57). Catalysed by fructuronate reductase: QJR73_06930.
  N-Succinyl-LL-2,6-diaminoheptanedioate <=> LL-2,6-Diaminoheptanedioate. N-Succinyl-LL-2,6-diaminoheptanedioate + H2O <=> Succinate + LL-2,6-Diaminoheptanedioate (R02734, EC 3.5.1.18). Catalysed by succinyl-diaminopimelate desuccinylase: QJR73_00245, pepV (QJR73_08510).
  LL-2,6-Diaminoheptanedioate <=> meso-2,6-Diaminoheptanedioate (R02735, EC 5.1.1.7). Catalysed by diaminopimelate epimerase: dapF (QJR73_00535).
  meso-2,6-Diaminoheptanedioate <=> L-Lysine. meso-2,6-Diaminoheptanedioate <=> L-Lysine + CO2 (R00451, EC 4.1.1.20). Catalysed by diaminopimelate decarboxylase: QJR73_13225.
  L-Fucose <=> L-Fuculose (R03163, EC 5.3.1.25, 5.3.1.3). Catalysed by L-fucose/D-arabinose isomerase: QJR73_00770.
  L-Fuculose 1-phosphate <=> (S)-Lactaldehyde + Glycerone phosphate. L-Fuculose 1-phosphate <=> Glycerone phosphate + (S)-Lactaldehyde (R02262, EC 4.1.2.17). Catalysed by L-fuculose-phosphate aldolase: QJR73_00775.
  Butanal <=> 1-Butanol. Butanal + NADH + H+ <=> 1-Butanol + NAD+ (R03544, EC 1.1.1.-). Catalysed by butanol dehydrogenase: QJR73_00640.
  Butanal <=> 1-Butanol. Butanal + NADPH + H+ <=> 1-Butanol + NADP+ (R03545, EC 1.1.1.-). Catalysed by butanol dehydrogenase: QJR73_00640.
  D-Allose 6-phosphate <=> D-Allulose 6-phosphate (R09030, EC 5.3.1.6). Catalysed by ribose 5-phosphate isomerase B: rpiB, QJR73_11660.
  O-Phospho-L-serine <=> 3-Phosphonooxypyruvate. O-Phospho-L-serine + 2-Oxoglutarate <=> 3-Phosphonooxypyruvate + L-Glutamate (R04173, EC 2.6.1.52). Catalysed by phosphoserine aminotransferase: serC (QJR73_14200).
  2,3,4,5-Tetrahydrodipicolinate <=> (2S,4S)-4-Hydroxy-2,3,4,5-tetrahydrodipicolinate. 2,3,4,5-Tetrahydrodipicolinate + NAD+ + H2O <=> (2S,4S)-4-Hydroxy-2,3,4,5-tetrahydrodipicolinate + NADH + H+ (R04198, EC 1.17.1.8). Catalysed by 4-hydroxy-tetrahydrodipicolinate reductase: dapB (QJR73_07995).
  2,3,4,5-Tetrahydrodipicolinate <=> (2S,4S)-4-Hydroxy-2,3,4,5-tetrahydrodipicolinate. 2,3,4,5-Tetrahydrodipicolinate + NADP+ + H2O <=> (2S,4S)-4-Hydroxy-2,3,4,5-tetrahydrodipicolinate + NADPH + H+ (R04199, EC 1.17.1.8). Catalysed by 4-hydroxy-tetrahydrodipicolinate reductase: dapB.
  N-Succinyl-LL-2,6-diaminoheptanedioate <=> N-Succinyl-2-L-amino-6-oxoheptanedioate. N-Succinyl-LL-2,6-diaminoheptanedioate + 2-Oxoglutarate <=> N-Succinyl-2-L-amino-6-oxoheptanedioate + L-Glutamate (R04475, EC 2.6.1.17). Catalysed by acetylornithine/N-succinyldiaminopimelate aminotransferase: QJR73_00520.
  Chloroacetaldehyde <=> Chloroacetic acid. Chloroacetaldehyde + NAD+ + H2O <=> Chloroacetic acid + NADH + H+ (R05286, EC 1.2.1.3). Catalysed by aldehyde dehydrogenase (NAD+): QJR73_00975, QJR73_04960.
  trans-3-Chloro-2-propene-1-ol <=> trans-3-Chloroallyl aldehyde. trans-3-Chloro-2-propene-1-ol + NAD+ <=> trans-3-Chloroallyl aldehyde + NADH + H+ (R05233, EC 1.1.1.1). Catalysed by acetaldehyde dehydrogenase / alcohol dehydrogenase: adhE.
  trans-3-Chloroallyl aldehyde <=> trans-3-Chloroacrylic acid. trans-3-Chloroallyl aldehyde + H2O <=> trans-3-Chloroacrylic acid + 2 H+ (R05237, EC 1.2.1.3). Catalysed by aldehyde dehydrogenase (NAD+): QJR73_00975, QJR73_04960.
  cis-3-Chloro-2-propene-1-ol <=> cis-3-Chloroallyl aldehyde. cis-3-Chloro-2-propene-1-ol + NAD+ <=> cis-3-Chloroallyl aldehyde + NADH + H+ (R05234, EC 1.1.1.1). Catalysed by acetaldehyde dehydrogenase / alcohol dehydrogenase: adhE.
  cis-3-Chloroallyl aldehyde <=> cis-3-Chloroacrylic acid. cis-3-Chloroallyl aldehyde + H2O <=> cis-3-Chloroacrylic acid + 2 H+ (R05238, EC 1.2.1.3). Catalysed by aldehyde dehydrogenase (NAD+): QJR73_00975, QJR73_04960.
  D-Mannonate <=> 2-Dehydro-3-deoxy-D-gluconate. D-Mannonate <=> 2-Dehydro-3-deoxy-D-gluconate + H2O (R05606, EC 4.2.1.8). Catalysed by mannonate dehydratase: uxuA (QJR73_06925).
  1-Hydroxymethylnaphthalene <=> 1-Naphthaldehyde. 1-Hydroxymethylnaphthalene + NAD+ <=> 1-Naphthaldehyde + NADH + H+ (R06917, EC 1.1.1.1). Catalysed by acetaldehyde dehydrogenase / alcohol dehydrogenase: adhE.
  (2-Naphthyl)methanol <=> 2-Naphthaldehyde. (2-Naphthyl)methanol + NAD+ <=> 2-Naphthaldehyde + NADH + H+ (R06927, EC 1.1.1.1). Catalysed by acetaldehyde dehydrogenase / alcohol dehydrogenase: adhE.
  2-Phenylacetamide <=> Phenylacetic acid. 2-Phenylacetamide + H2O <=> Phenylacetic acid + Ammonia (R02540, EC 3.5.1.4). Catalysed by amidase: QJR73_03150.
  3-Hydroxy-5-oxohexanoate <=> 3-Hydroxy-5-oxohexanoyl-CoA. 3-Hydroxy-5-oxohexanoate + Acetyl-CoA <=> 3-Hydroxy-5-oxohexanoyl-CoA + Acetate (R07832, EC 2.8.3.8). Catalysed by acetate CoA/acetoacetate CoA-transferase alpha subunit: QJR73_11490; acetate CoA/acetoacetate CoA-transferase beta subunit: QJR73_11495.
  Benzamide <=> Benzoate. Benzamide + H2O <=> Benzoate + Ammonia (R05590, EC 3.5.1.4). Catalysed by amidase: QJR73_03150.
  2,4-Diamino-6-nitrotoluene <=> 2,4-Diamino-6-hydroxylaminotoluene (R08034, EC 1.2.7.4). Catalysed by anaerobic carbon-monoxide dehydrogenase catalytic subunit: cooS.

Other genes on the map
  kduI (QJR73_01820): 5-dehydro-4-deoxy-D-glucuronate isomerase [K01815; EC 5.3.1.17]
  QJR73_00795: RbsD/FucU domain-containing protein [K02431; EC 5.1.3.29]
  QJR73_09145: RbsD/FucU domain-containing protein [K02431; EC 5.1.3.29]

Modules complete in this genome
  Pentose phosphate pathway, non-oxidative phase, fructose-6P => ribose-5P (M00007)
  Galacturonate degradation, bacteria, galacturonate => pyruvate + glyceraldehyde-3P (M00631)
  Phosphate acetyltransferase-acetate kinase pathway, acetyl-CoA => acetate (M00579)

Related pathways
  Glycolysis / Gluconeogenesis; Citrate cycle (TCA cycle); Pentose phosphate pathway; Fructose and mannose metabolism; Ascorbate and aldarate metabolism; Purine metabolism; Glycine, serine and threonine metabolism; Lysine biosynthesis; Lysine degradation; Tyrosine metabolism; Phenylalanine metabolism; Benzoate degradation; Pyruvate metabolism; Chloroalkane and chloroalkene degradation; Naphthalene degradation; Aminobenzoate degradation; Glyoxylate and dicarboxylate metabolism; Styrene degradation; Methane metabolism; Carbon fixation by Calvin cycle; Other carbon fixation pathways; Vitamin B6 metabolism; Nicotinate and nicotinamide metabolism; Nitrogen metabolism; Sulfur metabolism
